Citric Acid Cycle in Escherichia coli str. K-12 substr. MG1655
Subsystem of Ec_iAF1260 (abdoudesouki/ccFBApy), a genome-scale metabolic model of Escherichia coli str. K-12 substr. MG1655. It holds 13 reactions and 22 genes.
The model file names no subsystems; reactions are grouped by the subsystem or pathway that their identifiers have in BiGG, VMH, KEGG or MetaCyc, so a group may be only a fragment of its pathway.

- Fumarate + 2 Demethylmenaquinol 8 -> Succinate + 2 Demethylmenaquinone 8 in the cytosol. fumarate reductase (EC 1.3.99.1), encoded by frdD and frdC and frdB and frdA.
- ATP + Coenzyme A + Succinate <-> ADP + Phosphate + Succinyl CoA in the cytosol. succinyl CoA synthetase ADP forming (EC 6.2.1.5), encoded by sucC and sucD.
- H2O + Fumarate <-> L Malate in the cytosol. fumarase (EC 4.2.1.2), encoded by fumA or fumB or fumC.
- Nicotinamide adenine dinucleotide + L Malate <-> H + Nicotinamide adenine dinucleotide reduced + Oxaloacetate in the cytosol. malate dehydrogenase (EC 1.1.1.299, 1.1.1.37), encoded by mdh.
- H2O + Acetyl CoA + Oxaloacetate -> H + Coenzyme A + Citrate in the cytosol. citrate synthase (EC 2.3.3.1, 2.3.3.16, 2.3.3.3), encoded by gltA.
- Citrate <-> H2O + cis Aconitate in the cytosol. aconitase half reaction A Citrate hydro lyase (EC 4.2.1.3), encoded by acnB or acnA.
- H2O + cis Aconitate <-> Isocitrate in the cytosol. aconitase half reaction B Isocitrate hydro lyase (EC 4.2.1.3), encoded by acnB or acnA.
- Nicotinamide adenine dinucleotide phosphate + Isocitrate <-> Nicotinamide adenine dinucleotide phosphate reduced + CO2 + 2 Oxoglutarate in the cytosol. isocitrate dehydrogenase NADP (EC 1.1.1.42), encoded by icd.
- Nicotinamide adenine dinucleotide + 2 Oxoglutarate + Coenzyme A -> Nicotinamide adenine dinucleotide reduced + CO2 + Succinyl CoA in the cytosol. 2 Oxogluterate dehydrogenase (EC 1.2.1.52, 1.2.4.2, 1.8.1.4), encoded by lpd and sucA and sucB.
- Citrate -> Acetate + Oxaloacetate in the cytosol. Citrate lyase (EC 4.1.3.6), encoded by citF and citE and citD and citX.
- Ubiquinone 8 + L Malate -> Ubiquinol 8 + Oxaloacetate in the cytosol. Malate dehydrogenase ubiquinone 8 as acceptor, encoded by mqo.
- Menaquinone 8 + L Malate -> Menaquinol 8 + Oxaloacetate in the cytosol. Malate dehydrogenase menaquinone 8 as acceptor, encoded by mqo.
- Fumarate + Menaquinol 8 -> Menaquinone 8 + Succinate in the cytosol. fumarate reductase, encoded by frdD and frdC and frdB and frdA.